Sulfur cycle - Halocatena salina
KEGG pathway haad01320
Organism: Halocatena salina (Prokaryotes > Archaea > Methanobacteriota > Halocatena)
Projected from a reference pathway through KEGG orthologs, so not all of it need apply to this organism.
Class: Pathway map

[Reactions]
* Adenylyl sulfate => 3'-Phosphoadenylyl sulfate. ATP + Adenylyl sulfate <=> ADP + 3'-Phosphoadenylyl sulfate (R00509, EC 2.7.1.25). Catalysed by adenylylsulfate kinase: cysC (MW046_13770).
* 3'-Phosphoadenylyl sulfate => Sulfite. Thioredoxin + 3'-Phosphoadenylyl sulfate <=> Thioredoxin disulfide + Sulfite + Adenosine 3',5'-bisphosphate (R02021, EC 1.8.4.8). Catalysed by phosphoadenosine phosphosulfate reductase: MW046_05190, MW046_11700.
* Thiosulfate => Sulfate. Thiosulfate + 5 H2O + 8 Ferricytochrome c <=> 2 Sulfate + 8 Ferrocytochrome c + 10 H+ (R10151). Catalysed by S-sulfosulfanyl-L-cysteine sulfohydrolase: MW046_18130.
* Hydrogen sulfide => L-Cysteine. O-Acetyl-L-serine + Hydrogen sulfide <=> L-Cysteine + Acetate (R00897, EC 2.5.1.47). Catalysed by cysteine synthase: MW046_04965, MW046_09260, MW046_14550.

[Modules complete in this genome]
* Cysteine biosynthesis, serine => cysteine (M00021)
